Organism: Saccharomyces cerevisiae S288C
Source: YMDB

Reactions of these enzymes among the pathway's metabolites
1. PA(12:0/16:1(11Z)) + Hydrogen Ion + Cytidine triphosphate => Pyrophosphate + CDP-DG(12:0/16:1(11Z)); enzyme: Phosphatidate cytidylyltransferase (CDS1), Phosphatidate cytidylyltransferase, mitochondrial (TAM41)
2. CDP-DG(12:0/16:1(11Z)) + Glycerol 3-phosphate => PGP(16:0/16:0) + Hydrogen Ion + Cytidine monophosphate; enzyme: CDP-diacylglycerol--glycerol-3-phosphate 3-phosphatidyltransferase (PGS1)
3. PGP(16:0/16:0) + water => phosphate + PG(16:0/16:0); enzyme: Phosphatidylglycerophosphatase GEP4, mitochondrial (GEP4)
4. PG(16:0/16:0) + CDP-DG(16:1(9Z)/18:1(11Z)) => Cytidine monophosphate + Hydrogen Ion + CL(12:0/16:1(11Z)/16:1(9Z)/18:1(11Z)); enzyme: Cardiolipin synthase (CRD1)
5. CL(12:0/16:1(11Z)/16:1(9Z)/18:1(11Z)) => 1-MLCL(0:0/16:0/16:0/16:0); enzyme: Cld1p (N1P9W4)
6. 2-MLCL(16:0/16:0/16:0/0:0) => CL(12:0/16:1(11Z)/16:1(9Z)/18:1(11Z)); enzyme: Taz1p (N1NWI7)

Proteins
Probable 1-acyl-sn-glycerol-3-phosphate acyltransferase (SLC1, YDL052C, P33333); Glycerol-3-phosphate O-acyltransferase 1 (GPT1, YBL011W, P32784); Glycerol-3-phosphate O-acyltransferase 2 (GPT2, YKR067W, P36148); Lysophospholipid acyltransferase (ALE1, YOR175C, Q08548); CDP-diacylglycerol--glycerol-3-phosphate 3-phosphatidyltransferase (PGS1, YCL004W, P25578); Phosphatidate cytidylyltransferase (CDS1, YBR029C, P38221); Cardiolipin synthase (CRD1, YDL142C, Q07560); Lipase 5 (TGL5, YOR081C, Q12043); Lipase 4 (TGL4, YKR089C, P36165); Phosphatidylglycerophosphatase GEP4, mitochondrial (GEP4, YHR100C, P38812); Taz1p (N1NWI7); Cld1p (N1P9W4); Mitochondrial distribution and morphology protein 35 (MDM35, YKL053C-A, O60200); Mitochondrial distribution and morphology protein 10 (MDM10, YAL010C, P18409); Maintenance of mitochondrial morphology protein 1 (MMM1, YLL006W, P41800); Mitochondrial distribution and morphology protein 34 (MDM34, YGL219C, P53083); Phosphatidate cytidylyltransferase, mitochondrial (TAM41, YGR046W, P53230); Protein UPS1, mitochondrial (UPS1, YLR193C, Q05776); Lysophosphatidic acid:oleoyl-CoA acyltransferase 1 (LOA1, YPR139C, Q06508); Mitochondrial distribution and morphology protein 12 (MDM12, YOL009C, Q92328)

Metabolites
Coenzyme A; Glycerol 3-phosphate; Pyrophosphate; LPA(16:0/0:0); Cytidine triphosphate; Palmityl-CoA; Dihydroxyacetone phosphate; Cytidine monophosphate; NADPH; NADP; hexadec-2-enoyl-CoA; palmitoyl-CoA; hydron; water; phosphate; PA(16:0/16:1(9Z)); CL(12:0/16:1(11Z)/16:1(9Z)/18:1(11Z)); 1-MLCL(0:0/16:0/16:0/16:0); 2-MLCL(16:0/16:0/16:0/0:0); CDP-DG(12:0/16:1(11Z)); CDP-DG(16:1(9Z)/18:1(11Z)); PA(12:0/16:1(11Z)); PGP(16:0/16:0); PG(16:0/16:0); Glycerone phosphate

Pathway: Cardiolipin Biosynthesis CL(12:0/16:1(11Z)/16:1(9Z)/18:1(11Z)) (PW007311)